AGORA2 Escherichia coli 2770900: Glycine, serine, alanine, and threonine metabolism
Organism: Escherichia coli 2770900
23 reactions and 39 genes.

- ammonioacetone + H2O + O2 => Hydrogen peroxide + methylglyoxal + Ammonium in the cytosol. Aminoacetone:Oxygen Oxidoreductase (Deaminating) (Flavin-Containing) (EC 1.4.3.21, 1.4.3.4, 1.4.3.6), encoded by EC2770900_RS07480.
- L-aspartate + ATP => 4-Phospho-L-aspartate + ADP in the cytosol. aspartate kinase, irreversible, encoded by 1116014.3.4268.peg or 1116014.3.4343.peg or 1116014.3.4794.peg.
- L-Aspartate 4-semialdehyde + NADP+ + phosphate <=> 4-Phospho-L-aspartate + H+ + NADPH in the cytosol. aspartate-semialdehyde dehydrogenase (EC 1.2.1.11), encoded by 1116014.3.2477_2.peg or 1116014.3.3711_2.peg.
- Choline + NAD+ => betaine aldehyde + H+ + NADH in the cytosol. choline dehydrogenase (EC 1.1.1.-, 1.1.1.1), encoded by EC2770900_RS01855 or (EC2770900_RS23500 or EC2770900_RS01950 or EC2770900_RS19585 or WP_001443420.1 or EC2770900_RS08045 or WP_000737335.1 or WP_001355796.1 or EC2770900_RS06815).
- betaine aldehyde + H2O + NAD+ => glycine betaine + 2 H+ + NADH in the cytosol. betaine-aldehyde dehydrogenase (EC 1.2.1.8), encoded by EC2770900_RS01860.
- betaine aldehyde + H2O + NADP+ => glycine betaine + 2 H+ + NADPH in the cytosol. betaine-aldehyde dehydrogenase (EC 1.2.1.8), encoded by EC2770900_RS01860.
- L-homoserine + NAD+ <=> L-Aspartate 4-semialdehyde + H+ + NADH in the cytosol. homoserine dehydrogenase (NADH) (EC 1.1.1.3), encoded by 1116014.3.4268_1.peg or 1116014.3.4794_1.peg.
- L-homoserine + NADP+ <=> L-Aspartate 4-semialdehyde + H+ + NADPH in the cytosol. homoserine dehydrogenase (NADPH) (EC 1.1.1.3), encoded by 1116014.3.4268.peg or 1116014.3.4794.peg.
- ATP + L-homoserine => ADP + H+ + O-phosphonato-L-homoserine(2-) in the cytosol. homoserine kinase (EC 2.7.1.39), encoded by 1116014.3.4795_6.peg.
- H2O + O-phosphonato-L-homoserine(2-) => phosphate + L-threonine in the cytosol. Threonine Synthase (EC 4.2.3.1), encoded by 1116014.3.4796.peg.
- L-threonine => Acetaldehyde + Glycine in the cytosol. Threonine aldolase, encoded by 1116014.3.894.peg.
- Glycine + H+ + Lipoylprotein => S-Aminomethyldihydrolipoylprotein + CO2 in the cytosol. glycine-cleavage complex (EC 1.4.4.2), encoded by EC2770900_RS15925.
- S-Aminomethyldihydrolipoylprotein + 5,6,7,8-Tetrahydrofolate => Dihydrolipolprotein + 5,10-Methylenetetrahydrofolate + Ammonium in the cytosol. glycine cleavage complex (EC 2.1.2.10), encoded by (EC2770900_RS15930 and EC2770900_RS15935) or (EC2770900_RS13485 or WP_001028614.1).
- Dihydrolipolprotein + NAD+ => H+ + Lipoylprotein + NADH in the cytosol. glycine-cleavage complex (EC 1.8.1.4), encoded by EC2770900_RS00560 or (EC2770900_RS15925 and EC2770900_RS15930) or (EC2770900_RS15930 and unknown genes.
- L-serine + 5,6,7,8-Tetrahydrofolate <=> Glycine + H2O + 5,10-Methylenetetrahydrofolate in the cytosol. Glycine Hydroxymethyltransferase, Reversible (EC 2.1.2.1), encoded by 1116014.3.2696.peg.
- Acetyl-CoA + Glycine <=> L-2-amino-3-oxobutanoic acid + CoA in the cytosol. glycine C-acetyltransferase (EC 2.3.1.29), encoded by 1116014.3.3307_5.peg or 1116014.3.3888_4.peg.
- NAD+ + L-threonine => L-2-amino-3-oxobutanoic acid + H+ + NADH in the cytosol. L-threonine dehydrogenase (EC 1.1.1.103), encoded by 1116014.3.3887.peg.
- L-threonine => 2-Oxobutanoate + Ammonium in the cytosol. L-Threonine Deaminase (EC 4.3.1.19), encoded by 1116014.3.3451_2.peg or 1116014.3.4064_3.peg.
- H2O + H+ + O-Carbamoyl-L-serine <=> CO2 + 2 Ammonium + Pyruvate in the cytosol. O-carbamoyl-L-serine ammonia-lyase (decarboxylating; pyruvate-forming), encoded by WP_000626410.1.
- 3-Phospho-D-glycerate + NAD+ <=> 3-phosphonatooxypyruvate(3-) + H+ + NADH in the cytosol. 3-Phospho-D-glycerateNAD+ 2-oxidoreductase (EC 1.1.1.95), encoded by 1116014.3.3135.peg.
- 3-phosphonatooxypyruvate(3-) + L-glutamate => 2-Oxoglutarate + O-Phospho-L-serine in the cytosol. Phosphoserine Transaminase (EC 2.6.1.52), encoded by 1116014.3.932_2.peg.
- H2O + O-Phospho-L-serine => phosphate + L-serine in the cytosol. Phosphoserine Phosphatase (L-Serine) (EC 3.1.3.3), encoded by 1116014.3.4774_4.peg.
- D-serine => Ammonium + Pyruvate in the cytosol. d_Serine deaminase (EC 4.3.1.18), encoded by EC2770900_RS12835 or WP_000426424.1.